Pentose and glucuronate interconversions in Spirochaeta thermophila (strain ATCC 49972 / DSM 6192 / RI 19.B1)
Subsystem of Path2Models BMID000000140398, a genome-scale metabolic model of Spirochaeta thermophila (strain ATCC 49972 / DSM 6192 / RI 19.B1). It holds 15 reactions and 19 genes.
The model assigns no subsystems; reactions are grouped by the KEGG pathway of their KEGG reaction, so a group may be only a fragment of its pathway. Arrows are two-way because the pipeline did not curate directions.

1. D-Ribulose-5-phosphate 3-epimerase, EC 5.1.3.1
   D-xylulose 5-phosphate(2-) <=> D-ribulose 5-phosphate(2-)  (intracellular)
   Genes: STHERM_c16660 or MetaCyc_GI3Y_1666_MONOMER
   KEGG R01529

2. ATP:D-ribulose 5-phosphotransferase, EC 2.7.1.16, 2.7.1.47
   H(+) + D-ribulose 5-phosphate(2-) + ADP <=> ATP + D-Ribulose  (intracellular)
   Genes: STHERM_c20530
   KEGG R01526

3. L-Arabinose aldose-ketose-isomerase, EC 5.3.1.4
   L-arabinopyranose <=> L-Ribulose  (intracellular)
   Genes: STHERM_c20520
   KEGG R01761

4. ATP:L-ribulose 5-phosphotransferase, EC 2.7.1.16
   H(+) + ADP + L-ribulose 5-phosphate(2-) <=> L-Ribulose + ATP  (intracellular)
   Genes: STHERM_c20530
   KEGG R02439

5. L-ribulose-5-phosphate 4-epimerase, EC 5.1.3.4
   D-xylulose 5-phosphate(2-) <=> L-ribulose 5-phosphate(2-)  (intracellular)
   Genes: STHERM_c20510 or MetaCyc_GI3Y_2050_MONOMER
   KEGG R05850

6. ATP:D-xylulose 5-phosphotransferase, EC 2.7.1.17
   H(+) + D-xylulose 5-phosphate(2-) + ADP <=> ATP + D-Xylulose  (intracellular)
   Genes: STHERM_c01350
   KEGG R01639

7. D-xylose aldose-ketose-isomerase, EC 5.3.1.5
   D-xylose <=> D-Xylulose  (intracellular)
   Genes: STHERM_c16290
   KEGG R01432

8. UTP:alpha-D-glucose-1-phosphate uridylyltransferase, EC 2.7.7.9
   H(+) + diphosphate(3-) + UDP-D-glucose(2-) <=> H(+) + UTP (3-) + alpha-D-glucose 1-phosphate(2-)  (intracellular)
   Genes: STHERM_c01020 or MetaCyc_GI3Y_102_MONOMER
   KEGG R00289

9. D-glucuronate aldose-ketose-isomerase, EC 5.3.1.12
   D-glucopyranuronate <=> D-fructuronate  (intracellular)
   Genes: STHERM_c04600
   KEGG R01482

10. D-Galacturonate aldose-ketose-isomerase, EC 5.3.1.12
   D-Tagaturonate <=> alpha-D-galacturonate  (intracellular)
   Genes: STHERM_c04600
   KEGG R01983

11. 5-Dehydro-4-deoxy-D-glucuronate ketol-isomerase, EC 5.3.1.17
   5-dehydro-4-deoxy-D-glucuronate <=> 3-deoxy-D-glycero-hexo-2,5-diulosonate  (intracellular)
   Genes: STHERM_c04130 or MetaCyc_GI3Y_413_MONOMER
   KEGG R04383

12. 2-Dehydro-3-deoxy-D-gluconate:NAD+ 5-oxidoreductase, EC 1.1.1.125, 1.1.1.127
   H(+) + NADH(2-) + 3-deoxy-D-glycero-hexo-2,5-diulosonate <=> 2-dehydro-3-deoxy-D-gluconate + NAD(+)  (intracellular)
   Genes: STHERM_c04140 or MetaCyc_GI3Y_414_MONOMER
   KEGG R01542

13. D-mannonate hydro-lyase, EC 4.2.1.8
   H2O + 2-dehydro-3-deoxy-D-gluconate <=> D-mannonate  (intracellular)
   Genes: STHERM_c05600 or MetaCyc_GI3Y_560_MONOMER
   KEGG R05606

14. D-altronate hydro-lyase (2-dehydro-3-deoxy-D-gluconate-forming), EC 4.2.1.7
   H2O + 2-dehydro-3-deoxy-D-gluconate <=> D-altronate  (intracellular)
   KEGG R01540

15. UDP-glucose:NAD+ 6-oxidoreductase, EC 1.1.1.22
   H2O + UDP-D-glucose(2-) + 2 NAD(+) <=> 3 H(+) + 2 NADH(2-) + UDP-alpha-D-glucuronate(3-)  (intracellular)
   Genes: STHERM_c00110 or MetaCyc_GI3Y_11_MONOMER
   KEGG R00286